One subsystem of Serinicoccus-marinus (paromita98/RECONSTRUCTION-OF-GENOME-SCALE-METABOLIC-MODEL), a genome-scale metabolic model of Serinicoccus marinus: 3 reactions.

reaction | equation | compartment | EC | gene rule | PMID
2-amino-4-hydroxy-6-(D-erythro-1,2,3-trihydroxypropyl)-7,8-dihydropteridine glycolaldehyde-lyase | Dihydroneopterin → Glycolaldehyde + 6-hydroxymethyl dihydropterin | cytosol | 4.1.2.25 | - | -
ATP:2-amino-4-hydroxy-6-hydroxymethyl-7,8-dihydropteridine 6'-pyrophosphotransferase | ATP + 6-hydroxymethyl dihydropterin → H+ + AMP + 2-Amino-4-hydroxy-6-hydroxymethyl-7-8-dihydropteridinediphosphate | cytosol | 2.7.6.3 | - | -
2-amino-4-hydroxy-6-hydroxymethyldihydropteridine diphosphokinase | ATP + 2-amino-6-[1-hydroxyethyl]-7-methyl-7,8-dihydropterin → 2 H+ + AMP + [1-(2-amino-7-methyl-4-oxo-7,8-dihydro-3H-pteridin-6-yl)]ethyl diphosphate | cytosol | 2.7.6.3 | - | -

Subsystem: 6-hydroxymethyl-dihydropterin diphosphate biosynthesis II (Methanocaldococcus)